Glycerophospholipid metabolism in an organism or community that the file does not name
Subsystem of model_spneumoniaeR6 (BioSystemsUM/biomeneco), a genome-scale metabolic model of an organism or community that the file does not name. It holds 9 reactions and 9 genes.

reaction | equation | compartment | EC | gene rule | PMID
R00844_C3_in: Glyceronephosphate+NADPH+H+=>sn-Glycerol3-phosphate+NADP+ | H+ + Glycerone phosphate + NADPH => NADP+ + sn-Glycerol 3-phosphate | inlasmic | 1.1.1.94 | spr0218 or gpsA | -
R01801_C3_in: CDP-diacylglycerol+sn-Glycerol3-phosphate=>CMP+Phosphatidylglycerophosphate | CDP-diacylglycerol + sn-Glycerol 3-phosphate => CMP + Phosphatidylglycerophosphate | inlasmic | 2.7.8.5 | pgsA | -
R02029_C3_in: Phosphatidylglycerophosphate+H2O=>Phosphatidylglycerol+Orthophosphate | H2O + Phosphatidylglycerophosphate => Phosphatidylglycerol + Orthophosphate | inlasmic | 3.1.3.27 | spr1189 | -
R02030_C3_in: Phosphatidylglycerol+CDP-diacylglycerol=>Cardiolipin+CMP | CDP-diacylglycerol + Phosphatidylglycerol => CMP + Cardiolipin | inlasmic | - | - | -
R07390_C3_in: 2phosphatidylglycerol=>cardiolipin+glycerol | 2 Phosphatidylglycerol => Glycerol + Cardiolipin | inlasmic | - | spr0180 | -
R00842_C3_in: Glyceronephosphate+NADH+H+=>sn-Glycerol3-phosphate+NAD+ | NADH + H+ + Glycerone phosphate => sn-Glycerol 3-phosphate + NAD+ | inlasmic | 1.1.1.8, 1.1.1.94 | spr0218 or gpsA | -
R02240_C3_in: ATP+1,2-Diacyl-sn-glycerol=>ADP+Phosphatidate | 1,2-Diacyl-sn-glycerol + ATP => Phosphatidate + ADP | inlasmic | 2.7.1.107 | dgkA | -
R02239_C3_in: Phosphatidate+H2O=>1,2-Diacyl-sn-glycerol+Orthophosphate | H2O + Phosphatidate => 1,2-Diacyl-sn-glycerol + Orthophosphate | inlasmic | 3.1.3.4, 3.1.3.81 | spr1732 or spr0434 | -
R01799_C3_in: CTP+Phosphatidate=>Diphosphate+CDP-diacylglycerol | CTP + Phosphatidate => CDP-diacylglycerol + Diphosphate | inlasmic | 2.7.7.41 | cdsA | -